A KEGG organism pathway
Organism: Geobacter sp. FeAm09 (Prokaryotes > Bacteria > Thermodesulfobacteriota > Geobacter)
Projected from a reference pathway through KEGG orthologs, so not all of it need apply to this organism.

[Genes]
* nudC (FO488_13385): NAD(+) diphosphatase [K03426; EC 3.6.1.22]
* FO488_10150: NADP-dependent isocitrate dehydrogenase [K00031; EC 1.1.1.42]

Name of this pathway: Peroxisome - Geobacter sp. FeAm09
KEGG pathway gef04146
Class: Cellular Processes > Transport and catabolism

Peroxisomes are essential organelles that play a key role in redox signalling and lipid homeostasis. They contribute to many crucial metabolic processes such as fatty acid oxidation, biosynthesis of ether lipids and free radical detoxification. The biogenesis of peroxisomes starts with the early peroxins PEX3, PEX16 and PEX19 and proceeds via several steps. The import of membrane proteins into peroxisomes needs PEX19 for recognition, targeting and insertion via docking at PEX3. Matrix proteins in the cytosol are recognized by peroxisomal targeting signals (PTS) and transported to the docking complex at the peroxisomal membrane. Peroxisomes' deficiencies lead to severe and often fatal inherited peroxisomal disorders (PD). PDs are usually classified in two groups. The first group is disorders of peroxisome biogenesis which include Zellweger syndrome, and the second group is single peroxisomal enzyme deficiencies.
